guanosine deoxyribonucleotides de novo biosynthesis II in an organism or community that the file does not name
Subsystem of GCA_000828055.2 (dienerlab/2026_strain_course), a genome-scale metabolic model of an organism or community that the file does not name. It holds 21 reactions and 7 genes.

reaction | equation | compartment | EC | gene rule | PMID
ATP:2'-deoxy-5-hydroxymethylcytidine-5'-diphosphate phosphotransferase | ATP + 2'-Deoxy-5-hydroxymethylcytidine-5'-diphosphate ⇌ ADP + 2'-Deoxy-5-hydroxymethylcytidine-5'-triphosphate | cytosol | 2.7.4.6 | CP010523_2_1262 or CP010523_2_3926 | -
ATP:UDP phosphotransferase | ATP + UDP ⇌ ADP + UTP | cytosol | 2.7.4.6 | CP010523_2_1262 or CP010523_2_3926 | -
Anaerobic Uridine desoxribonucleotide-triphosphate reductase | H+ + UTP + Formate → H2O + CO2 + dUTP | cytosol | 1.1.98.6 | CP010523_2_4595 | -
ATP:dUDP phosphotransferase | ATP + dUDP ⇌ ADP + dUTP | cytosol | 2.7.4.6 | CP010523_2_1262 or CP010523_2_3926 | -
ATP:GDP phosphotransferase | ATP + GDP ⇌ ADP + GTP | cytosol | 2.7.4.6 | CP010523_2_1262 or CP010523_2_3926 | -
ATP:nucleoside-diphosphate phosphotransferase | ATP + NDP ⇌ ADP + NTP | cytosol | 2.7.4.6 | CP010523_2_1262 or CP010523_2_3926 | -
ATP:CDP phosphotransferase | ATP + CDP ⇌ ADP + CTP | cytosol | 2.7.4.6 | CP010523_2_1262 or CP010523_2_3926 | -
Anaerobic Cytosine desoxribonucleotide-triphosphate reductase | H+ + Formate + CTP → H2O + CO2 + dCTP | cytosol | 1.1.98.6 | CP010523_2_4595 | -
ATP:dCDP phosphotransferase | ATP + dCDP ⇌ ADP + dCTP | cytosol | 2.7.4.6 | CP010523_2_1262 or CP010523_2_3926 | -
ATP:IDP phosphotransferase | ATP + IDP ⇌ ADP + ITP | cytosol | 2.7.4.6 | CP010523_2_1262 or CP010523_2_3926 | -
ATP:dTDP phosphotransferase | ATP + dTDP ⇌ ADP + TTP | cytosol | 2.7.4.6 | CP010523_2_1262 or CP010523_2_3926 | -
ATP:dIDP phosphotransferase | ATP + dIDP ⇌ ADP + dITP | cytosol | 2.7.4.6 | CP010523_2_1262 or CP010523_2_3926 | -
Anaerobic Adenosine desoxribonucleotide-triphosphate reductase | H+ + ATP + Formate → H2O + CO2 + dATP | cytosol | 1.1.98.6 | CP010523_2_4595 | -
ATP:dADP phosphotransferase | ATP + dADP ⇌ ADP + dATP | cytosol | 2.7.4.6 | CP010523_2_1262 or CP010523_2_3926 | -
Anaerobic Guanine desoxribonucleotide-triphosphate reductase | H+ + Formate + GTP → H2O + CO2 + dGTP | cytosol | 1.1.98.6 | CP010523_2_4595 | -
ATP:dGDP phosphotransferase | ATP + dGDP ⇌ ADP + dGTP | cytosol | 2.7.4.6 | CP010523_2_1262 or CP010523_2_3926 | -
2'-Deoxyadenosine 5'-diphosphate:oxidized-thioredoxin 2'-oxidoreductase | ADP + trdrd → H2O + dADP + trdox | cytosol | 1.17.4.1 | (CP010523_2_1090 or CP010523_2_1467) and (CP010523_2_1091 or CP010523_2_1468) | -
2'-Deoxyribonucleoside diphosphate:oxidized-thioredoxin 2'-oxidoreductase | H2O + trdox + 2'-Deoxyribonucleoside diphosphate ⇌ trdrd + Ribonucleoside diphosphate | cytosol | 1.17.4.1 | (CP010523_2_1090 or CP010523_2_1467) and (CP010523_2_1091 or CP010523_2_1468) | -
2'-Deoxyguanosine 5'-diphosphate:oxidized-thioredoxin 2'-oxidoreductase | GDP + trdrd → H2O + dGDP + trdox | cytosol | 1.17.4.1 | (CP010523_2_1090 or CP010523_2_1467) and (CP010523_2_1091 or CP010523_2_1468) | -
2'-Deoxyuridine 5'-diphosphate:oxidized-thioredoxin 2'-oxidoreductase | UDP + trdrd → H2O + dUDP + trdox | cytosol | 1.17.4.1 | (CP010523_2_1090 or CP010523_2_1467) and (CP010523_2_1091 or CP010523_2_1468) | -
2'-Deoxycytidine diphosphate:oxidized-thioredoxin 2'-oxidoreductase | CDP + trdrd → H2O + dCDP + trdox | cytosol | 1.17.4.1 | (CP010523_2_1090 or CP010523_2_1467) and (CP010523_2_1091 or CP010523_2_1468) | -